Biotin metabolism in Moraxella catarrhalis 25240
Subsystem of AGORA2 Moraxella catarrhalis 25240, a genome-scale metabolic model of Moraxella catarrhalis 25240, version 2.01. It holds 5 reactions and 7 genes.
Reactions are grouped by the subsystem they have in other AGORA2 strains.

- L-alanine + H+ + Pimeloyl-CoA <-> 8-Amino-7-oxononanoate + CO2 + CoA in the cytoplasm. 8-amino-7-oxononanoate synthase (EC 2.3.1.47), encoded by Moraxella_catarrhalis_25240__.RAST.CDS.1918.
- 8-Amino-7-oxononanoate + S-Adenosyl-L-methionine <-> S-Adenosyl-4-methylthio-2-oxobutanoate + 7,8-Diaminononanoate in the cytoplasm. adenosylmethionine-8-amino-7-oxononanoate transaminase (EC 2.6.1.62), encoded by Moraxella_catarrhalis_25240__.RAST.CDS.1919.
- ATP + CO2 + 7,8-Diaminononanoate -> ADP + Dethiobiotin + 3 H+ + phosphate in the cytoplasm. dethiobiotin synthase (EC 6.3.3.3), encoded by Moraxella_catarrhalis_25240__.RAST.CDS.1916.
- S-Adenosyl-L-methionine + Dethiobiotin + Sulfur -> Biotin + 5-Deoxyadenosine + H+ + L-methionine in the cytoplasm. Biotin synthase (EC 2.8.1.6), encoded by Moraxella_catarrhalis_25240__.RAST.CDS.1654.
- Holocarboxylase (biotin covalent bound to Lys residue of apoC) + ATP + Bicarbonate -> ADP + Carboxybiotin-carboxyl-carrier protein + H+ + phosphate in the cytoplasm. biotin-carboxyl-carrier-protein:carbon-dioxide ligase (ADP-forming), encoded by Moraxella_catarrhalis_25240__.RAST.CDS.1810 and Moraxella_catarrhalis_25240__.RAST.CDS.1148 and Moraxella_catarrhalis_25240__.RAST.CDS.1147 and unknown gene.

Genes: Moraxella_catarrhalis_25240__.RAST.CDS.1919, Moraxella_catarrhalis_25240__.RAST.CDS.1918, Moraxella_catarrhalis_25240__.RAST.CDS.1810, Moraxella_catarrhalis_25240__.RAST.CDS.1148, Moraxella_catarrhalis_25240__.RAST.CDS.1147, Moraxella_catarrhalis_25240__.RAST.CDS.1654, Moraxella_catarrhalis_25240__.RAST.CDS.1916